HeartModel (BonnieDougherty/Cardiotoxicity), a genome-scale metabolic model of Homo sapiens: subsystems with one or two reactions

Serotonin and melatonin biosynthesis
- 6-hydroxymelatonin + H+ <=> hydroxide + melatonin in the cytosol. RCR13935 (EC 1.14.14.1), encoded by CYP1A1 or CYP1A2 or CYP1B1.

Vitamin D metabolism
- provitamin D3 => vitamin D3 in the cytosol. RCR14725, no gene assigned.
- H+ + NADPH + O2 + vitamin D3 => calcidiol + H2O + NADP+ in the cytosol. RCR14726 (EC 1.14.13.159), encoded by CYP2R1. PMID 7937829.